KBase model GCF_000013145.1: Riboflavin metabolism
Organism: Ehrlichia chaffeensis str. Arkansas
9 reactions and 6 genes.
The model file names no subsystems; reactions are grouped by the subsystem or pathway that their identifiers have in BiGG, VMH, KEGG or MetaCyc, so a group may be only a fragment of its pathway.

1. D-ribulose 5-phosphate formate-lyase (L-3,4-dihydroxybutan-2-one 4-phosphate-forming), EC 4.1.99.12
   D-Ribulose5-phosphate -> Formate + H+ + 3-4-dihydroxy-2-butanone4-phosphate  (cytosol)
   Genes: ECH_RS00555 and ECH_RS00230
   KEGG R07281

2. 5-amino-6-(D-ribitylamino)uracil butanedionetransferase, EC 2.5.1.78
   4--1-D-Ribitylamino-5-aminouracil + 3-4-dihydroxy-2-butanone4-phosphate <-> 2 H2O + Phosphate + H+ + 6-7-Dimethyl-8--1-D-ribityllumazine  (cytosol)
   Genes: ECH_RS03250
   KEGG R04457

3. 6,7-Dimethyl-8-(1-D-ribityl)lumazine:6,7-dimethyl-8-(1-D-ribityl)lumazine 2,3-butanediyltransferase, EC 2.5.1.9
   H+ + 2 6-7-Dimethyl-8--1-D-ribityllumazine -> Riboflavin + 4--1-D-Ribitylamino-5-aminouracil  (cytosol)
   Genes: ECH_RS01000
   KEGG R00066

4. ATP:riboflavin 5'-phosphotransferase, EC 2.7.1.26
   ATP + Riboflavin <-> ADP + FMN + H+  (cytosol)
   Genes: ECH_RS04310
   KEGG R00549

5. ATP:FMN adenylyltransferase, EC 2.7.7.2
   ATP + FMN -> PPi + FAD  (cytosol)
   Genes: ECH_RS04310
   KEGG R00161

6. GTP 7,8-8,9-dihydrolase (diphosphate-forming), EC 3.5.4.25
   3 H2O + GTP -> PPi + Formate + 3 H+ + 2,5-Diamino-6-(5'-phosphoribosylamino)-4-pyrimidineone  (cytosol)
   Genes: ECH_RS00230
   KEGG R00425

7. 2,5-Diamino-6-hydroxy-4-(5-phosphoribosylamino)-pyrimidine 2-aminohydrolase, EC 3.5.4.26
   H2O + H+ + 2,5-Diamino-6-(5'-phosphoribosylamino)-4-pyrimidineone -> NH3 + 5-Amino-6--5-phosphoribosylaminouracil  (cytosol)
   Genes: ECH_RS00710
   KEGG R03459

8. 5-amino-6-(5-phosphoribitylamino)uracil:NADP+ 1'-oxidoreductase, EC 1.1.1.193
   NADP + 5-Amino-6--5-phosphoribitylaminouracil <-> NADPH + H+ + 5-Amino-6--5-phosphoribosylaminouracil  (cytosol)
   Genes: ECH_RS00710
   KEGG R03458

9. pyrimidine phosphatase, EC 3.1.3.-, 3.1.3.104
   H2O + 5-Amino-6--5-phosphoribitylaminouracil -> Phosphate + 4--1-D-Ribitylamino-5-aminouracil  (cytosol)
   KEGG R07280